acetate conversion to acetyl-CoA in an organism or community that the file does not name
Subsystem of HB (cumbof/muODE), a genome-scale metabolic model of an organism or community that the file does not name. It holds 3 reactions.

1. Acetate:CoA ligase (AMP-forming), EC 6.2.1.1
   ATP + CoA + Acetate -> PPi + H+ + AMP + Acetyl-CoA  (cytosol)

2. ATP:acetate adenylyltransferase, EC 6.2.1.1
   ATP + Acetate -> PPi + Acetyl adenylate  (cytosol)

3. acetyl adenylate:CoA acetyltransferase, EC 6.2.1.1
   CoA + Acetyl adenylate -> H+ + AMP + Acetyl-CoA  (cytosol)